Nucleotide interconversion in Escherichia coli KTE89
Subsystem of AGORA2 Escherichia coli KTE89, a genome-scale metabolic model of Escherichia coli KTE89, version 2.01. It holds 86 reactions and 76 genes.

1. 2,3-Cyclic UMP 3-nucleotidohydrolase, EC 3.1.4.16
   2,3-cyclic UMP(1-) + Water -> 3-UMP(2-) + proton  (cytosol)
   Genes: A1W9_RS02095

2. 2,3-Cyclic CMP 3-nucleotidohydrolase, EC 3.1.4.16
   2,3-Cyclic CMP + Water -> 3-cmp + proton  (cytosol)
   Genes: A1W9_RS02095

3. 2,3-Cyclic AMP 3-nucleotidohydrolase, EC 3.1.4.16
   2,3-Cyclic AMP + Water -> 3-AMP(2-) + proton  (cytosol)
   Genes: A1W9_RS02095

4. 2,3-Cyclic GMP 3-nucleotidohydrolase, EC 3.1.4.16
   2,3-Cyclic GMP + Water -> 3-GMP + proton  (cytosol)
   Genes: A1W9_RS02095

5. Adenylate Kinase, EC 2.7.4.3
   AMP + ATP <-> 2 ADP  (cytosol)
   Genes: 1182693.3.311_17.peg

6. Adentylate Kinase (GTP), EC 2.7.4.10, 2.7.4.4
   AMP + GTP <-> ADP + GDP  (cytosol)
   Genes: 1182693.3.311_17.peg

7. Adenylate Cyclase, EC 4.6.1.1
   ATP -> 3,5-cyclic AMP(1-) + Diphosphate  (cytosol)
   Genes: (A1W9_RS04345 or WP_000281691.1 or A1W9_RS08000) or (A1W9_RS04345 or WP_000281691.1 or A1W9_RS08000)

8. 3, 5-Cyclic-Nucleotide Phosphodiesterase, EC 3.1.4.17, 3.1.4.53
   3,5-cyclic AMP(1-) + Water -> AMP + proton  (cytosol)
   Genes: A1W9_RS08110

9. ADPribose Diphosphatase, EC 3.6.1.13
   ADPribose + Water -> AMP + 2 proton + alpha-D-Ribose 5-phosphate  (cytosol)
   Genes: A1W9_RS08100 or WP_000917117.1

10. AMP nucleosidase, EC 3.2.2.4
   AMP + Water -> Adenine + alpha-D-Ribose 5-phosphate  (cytosol)
   Genes: WP_001060232.1 or A1W9_RS14050

11. adenine deaminase, EC 3.5.4.2
   Adenine + Water + proton -> Hypoxanthine + Ammonium  (cytosol)
   Genes: A1W9_RS04980 or WP_001065685.1

12. hypoxanthine dehydrogenase, EC 1.17.1.4
   Water + Hypoxanthine + Nicotinamide adenine dinucleotide -> proton + Nicotinamide adenine dinucleotide - reduced + Xanthine  (cytosol)
   Genes: A1W9_RS09585 or A1W9_RS09580 or A1W9_RS09575

13. Purine-Nucleoside Phosphorylase (Xanthosine), EC 2.4.2.-, 2.4.2.1
   hydrogenphosphate + xanthosine <-> alpha-D-Ribose 1-phosphate + Xanthine  (cytosol)
   Genes: A1W9_RS01095 or A1W9_RS11830 or (WP_000224879.1 or WP_000283878.1)

14. Purine-Nucleoside Phosphorylase (Adenosine), EC 2.4.2.1
   Adenosine + hydrogenphosphate <-> Adenine + alpha-D-Ribose 1-phosphate  (cytosol)
   Genes: A1W9_RS01095 or A1W9_RS11830 or (WP_000224879.1 or WP_000283878.1)

15. Ap4A hydrolase, EC 3.6.1.41
   P(1),P(4)-bis(5-adenosyl) tetraphosphate(4-) + Water -> 2 ADP + 2 proton  (cytosol)
   Genes: A1W9_RS00755

16. 3, 5-Bisphosphate Nucleotidase, EC 3.1.3.7, 3.1.3.97
   Water + adenosine 3,5-bismonophosphate(4-) -> AMP + hydrogenphosphate  (cytosol)
   Genes: A1W9_RS02090

17. 3,5-Cyclic-nucleotide 5-nucleotidohydrolase
   3,5-Cyclic nucleotide + Water <-> Nucleoside 5-phosphate  (cytosol)
   Genes: A1W9_RS08110

18. ATPcytidine 5-Phosphotransferase, EC 2.7.1.213, 2.7.1.48
   ATP + Cytidine -> ADP + CMP + proton  (cytosol)
   Genes: A1W9_RS13365 or WP_001295424.1 or (A1W9_RS09930 or WP_001350149.1)

19. cytidine kinase (GTP), EC 2.7.1.213, 2.7.1.48
   Cytidine + GTP -> CMP + GDP + proton  (cytosol)
   Genes: A1W9_RS13365 or WP_001295424.1 or (A1W9_RS09930 or WP_001350149.1)

20. Cytidylate Kinase (CMP), EC 2.7.4.14, 2.7.4.25
   ATP + CMP <-> ADP + CDP  (cytosol)
   Genes: WP_000125016.1 or A1W9_RS19500

21. adenylate kinase (CTP)
   AMP + CTP <-> ADP + CDP  (cytosol)
   Genes: 1182693.3.311_17.peg

22. Nucleoside-Diphosphate Kinase (ATP:CDP), EC 2.7.4.6
   ATP + CDP <-> ADP + CTP  (cytosol)
   Genes: A1W9_RS11360 or WP_000963841.1

23. dCTP deaminase, EC 3.5.4.13
   CTP + Water + proton -> Ammonium + UTP  (cytosol)
   Genes: WP_001234767.1 or A1W9_RS13370

24. CTP Synthase (NH3), EC 6.3.4.2
   ATP + Ammonium + UTP -> ADP + CTP + 2 proton + hydrogenphosphate  (cytosol)
   Genes: A1W9_RS10045 or (A1W9_RS07465 or WP_000207680.1)

25. ribonucleoside-triphosphate reductase (CTP), EC 1.17.4.2
   CTP + Reduced thioredoxin -> dCTP + Water + Oxidized thioredoxin  (cytosol)
   Genes: A1W9_RS01995

26. adenylate kinase (dCTP)
   AMP + dCTP <-> ADP + dCDP  (cytosol)
   Genes: 1182693.3.311_17.peg

27. Cytidylate Kinase (dCMP), EC 2.7.4.13, 2.7.4.14, 2.7.4.25
   ATP + dCMP <-> ADP + dCDP  (cytosol)
   Genes: A1W9_RS19500 or WP_000125016.1

28. Nucleoside-Diphosphate Kinase (ATP:dCDP), EC 2.7.4.6
   ATP + dCDP <-> ADP + dCTP  (cytosol)
   Genes: A1W9_RS11360 or WP_000963841.1

29. dCTP deaminase, EC 3.5.4.13
   dCTP + Water + proton -> dUTP + Ammonium  (cytosol)
   Genes: A1W9_RS13370 or WP_001234767.1

30. adenylate kinase (dUTP)
   AMP + dUTP <-> ADP + dUDP  (cytosol)
   Genes: 1182693.3.311_17.peg

31. Nucleoside-Diphosphate Kinase (ATP:dUDP), EC 2.7.4.6
   ATP + dUDP <-> ADP + dUTP  (cytosol)
   Genes: A1W9_RS11360 or WP_000963841.1

32. ATP:dUMP Phosphotransferase, EC 3.2.1.18
   ATP + dUMP <-> ADP + dUDP  (cytosol)
   Genes: A1W9_RS02710 or WP_001295237.1 or A1W9_RS05115

33. UTPcytidine 5-phosphotransferase, EC 2.7.1.48
   Cytidine + UTP -> CMP + proton + UDP  (cytosol)
   Genes: A1W9_RS13365 or WP_001295424.1 or (A1W9_RS09930 or WP_001350149.1)

34. Nucleoside-Diphosphate Kinase (ATP:UDP), EC 2.7.4.6
   ATP + UDP <-> ADP + UTP  (cytosol)
   Genes: 1182693.3.2511_16.peg

35. ribonucleoside-triphosphate reductase (UTP), EC 1.17.4.2
   Reduced thioredoxin + UTP -> dUTP + Water + Oxidized thioredoxin  (cytosol)
   Genes: A1W9_RS01995

36. Uridine triphosphate:AMP phosphotransferase, EC 2.7.4.10
   AMP + UTP <-> ADP + UDP  (cytosol)
   Genes: 1182693.3.311_17.peg

37. Ribonucleoside-Diphosphate Reductase (CDP), EC 1.17.4.1
   CDP + Reduced thioredoxin -> dCDP + Water + Oxidized thioredoxin  (cytosol)
   Genes: A1W9_RS12565 or (A1W9_RS10565 and A1W9_RS10560 and A1W9_RS10570) or A1W9_RS12570

38. Deoxyguanylate Kinase (dGMP:ATP), EC 2.7.4.12, 2.7.4.13, 2.7.4.8
   ATP + dGMP <-> ADP + dGDP  (cytosol)
   Genes: (A1W9_RS05115 or WP_001295237.1 or A1W9_RS02710) or (A1W9_RS05115 or WP_001295237.1 or A1W9_RS02710)

39. adenylate kinase (dGTP)
   AMP + dGTP <-> ADP + dGDP  (cytosol)
   Genes: 1182693.3.311_17.peg

40. Nucleoside-Diphosphate Kinase (ATP:dGDP), EC 2.7.4.6
   ATP + dGDP <-> ADP + dGTP  (cytosol)
   Genes: A1W9_RS11360 or WP_000963841.1

41. Nucleoside triphosphate tripolyhydrolase, EC 3.1.5.1
   dGTP + Water -> Deoxyguanosine + triphosphate(5-)  (cytosol)
   Genes: WP_000057086.1

42. adenylate kinase (Inorganic triphosphate), EC 2.7.4.3
   AMP + triphosphate(5-) <-> ADP + Diphosphate  (cytosol)
   Genes: A1W9_RS21705 or WP_001220233.1

43. Deoxyuridine Kinase (ATP:Deoxyuridine), EC 2.7.1.145, 2.7.1.21
   ATP + Deoxyuridine -> ADP + dUMP + proton  (cytosol)
   Genes: (WP_000068076.1 or A1W9_RS17415) or WP_001173653.1

44. Thymidylate Synthase, EC 2.1.1.45
   dUMP + 5,10-Methylenetetrahydrofolate -> 7,8-Dihydrofolate + dTMP  (cytosol)
   Genes: 1182693.3.2864_20.peg

45. DTMP Kinase, EC 2.7.4.12, 2.7.4.13, 2.7.4.9
   ATP + dTMP -> ADP + dTDP  (cytosol)
   Genes: WP_001257002.1 or A1W9_RS18185

46. adenylate kinase (dTTP)
   AMP + dTTP <-> ADP + dTDP  (cytosol)
   Genes: 1182693.3.311_17.peg

47. Nucleoside-Diphosphate Kinase (ATP:dTDP), EC 2.7.4.6
   ATP + dTDP <-> ADP + dTTP  (cytosol)
   Genes: A1W9_RS11360 or WP_000963841.1

48. Deoxyuridine Phosphorylase, EC 2.4.2.1, 2.4.2.2, 2.4.2.3, 2.4.2.4
   Deoxyuridine + hydrogenphosphate <-> 2-Deoxy-D-ribose 1-phosphate + uracil  (cytosol)
   Genes: A1W9_RS01095 or (WP_000283878.1 or WP_000224879.1)

49. guanosine-5-triphosphate,3-diphosphate diphosphatase, EC 3.6.1.40
   Guanosine 3-diphosphate 5-triphosphate + Water -> proton + hydrogenphosphate + Guanosine 3,5-bis(diphosphate)  (cytosol)
   Genes: WP_001314257.1 or A1W9_RS04485

50. guanosine-3,5-bis(diphosphate) 3-diphosphatase, EC 3.1.7.2
   Water + Guanosine 3,5-bis(diphosphate) -> GDP + Diphosphate  (cytosol)
   Genes: A1W9_RS05105 or A1W9_RS10025

51. Inosine hydrolase, EC 3.2.2.8
   Water + Inosine -> Hypoxanthine + D-ribose  (cytosol)
   Genes: A1W9_RS12930 or A1W9_RS00865

52. Nucleoside-Diphosphate Kinase (ATP:GDP), EC 2.7.4.6
   ATP + GDP <-> ADP + GTP  (cytosol)
   Genes: A1W9_RS11360 or WP_000963841.1

53. Nucleoside-Diphosphate Kinase (ATP:DIDP), EC 2.7.4.6
   ATP + dIDP <-> ADP + dITP(4-)  (cytosol)
   Genes: WP_000963841.1

54. ATP:nucleoside-phosphate phosphotransferase
   ATP + Nucleoside phosphate <-> ADP + Nucleoside diphosphate  (cytosol)
   Genes: WP_001295237.1 or A1W9_RS02710 or A1W9_RS05115

55. 5-Nucleotidase (dAMP), EC 3.1.3.5, 3.1.3.89
   dAMP(2-) + Water -> 2-deoxyadenosine + hydrogenphosphate  (cytosol)
   Genes: A1W9_RS03605 or A1W9_RS03590 or A1W9_RS03600 or A1W9_RS21675

56. Deoxyadenosine Deaminase, EC 3.5.4.4
   2-deoxyadenosine + Water + proton -> Deoxyinosine + Ammonium  (cytosol)
   Genes: WP_000567504.1 or A1W9_RS15925

57. 5-Nucleotidase (AMP), EC 3.1.3.5
   AMP + Water -> Adenosine + hydrogenphosphate  (cytosol)
   Genes: A1W9_RS03605 or A1W9_RS03590 or A1W9_RS03600 or A1W9_RS21675

58. Adenosine Kinase, EC 2.7.1.20, 2.7.1.74
   Adenosine + ATP -> ADP + AMP + proton  (cytosol)
   Genes: A1W9_RS00500 or WP_001269520.1

59. 5-Nucleotidase (dGMP), EC 3.1.3.5, 3.1.3.89
   dGMP + Water -> Deoxyguanosine + hydrogenphosphate  (cytosol)
   Genes: A1W9_RS21675 or A1W9_RS03590 or A1W9_RS03600 or A1W9_RS03605

60. 3, 5-Cyclic-Nucleotide Phosphodiesterase, EC 3.1.4.17, 3.1.4.35
   3,5-cyclic GMP(1-) + Water -> GMP + proton  (cytosol)
   Genes: A1W9_RS08110

61. Guanylate Kinase (GMP:ATP), EC 2.7.4.8
   ATP + GMP <-> ADP + GDP  (cytosol)
   Genes: (A1W9_RS05115 or WP_001295237.1 or A1W9_RS02710) or (A1W9_RS05115 or A1W9_RS02710 or WP_001295237.1)

62. guanylate kinase (GMPdATP), EC 2.7.4.8
   dATP + GMP <-> dADP + GDP  (cytosol)
   Genes: A1W9_RS02710 or WP_001295237.1 or A1W9_RS05115

63. adenylate kinase (dATP)
   AMP + dATP <-> ADP + dADP  (cytosol)
   Genes: 1182693.3.311_17.peg

64. Nucleoside-Diphosphate Kinase (ATP:dADP), EC 2.7.4.6
   ATP + dADP <-> ADP + dATP  (cytosol)
   Genes: A1W9_RS11360 or WP_000963841.1

65. ATP:AMP Phosphotransferase Ec:2.7.4.11
   ATP + dAMP(2-) <-> ADP + dADP  (cytosol)
   Genes: WP_001220233.1 or A1W9_RS21705

66. GMP Reductase, EC 1.7.1.7
   GMP + 2 proton + Nicotinamide adenine dinucleotide phosphate - reduced -> IMP + Nicotinamide adenine dinucleotide phosphate + Ammonium  (cytosol)
   Genes: 1182693.3.4822.peg

67. Adenylosuccinate Synthase, EC 6.3.4.4
   L-aspartate + GTP + IMP -> N6-(1,2-Dicarboxyethyl)-AMP + GDP + 2 proton + hydrogenphosphate  (cytosol)
   Genes: 1182693.3.4429.peg

68. IMP Dehydrogenase, EC 1.1.1.205
   Water + IMP + Nicotinamide adenine dinucleotide -> proton + Nicotinamide adenine dinucleotide - reduced + Xanthosine 5-phosphate  (cytosol)
   Genes: 1182693.3.2497_19.peg

69. GMP Synthase, EC 6.3.5.2
   ATP + L-glutamine + Water + Xanthosine 5-phosphate -> AMP + L-glutamate + GMP + 2 proton + Diphosphate  (cytosol)
   Genes: 1182693.3.2498_17.peg

70. 5-Nucleotidase (GMP), EC 3.1.3.5
   GMP + Water -> Guanosine + hydrogenphosphate  (cytosol)
   Genes: A1W9_RS03605 or A1W9_RS03590 or A1W9_RS03600 or A1W9_RS21675

71. Guanosine ribohydrolase, EC 3.2.2.1
   Guanosine + Water -> Guanine + D-ribose  (cytosol)
   Genes: A1W9_RS00865 or A1W9_RS12930

72. guanosine kinase, EC 2.7.1.73
   ATP + Guanosine -> ADP + GMP + proton  (cytosol)
   Genes: A1W9_RS21690

73. Guanosine Aminohydrolase, EC 3.5.4.15
   Guanosine + Water + proton <-> Ammonium + xanthosine  (cytosol)
   Genes: A1W9_RS13575

74. Xanthosine hydrolase, EC 3.2.2.8
   Water + xanthosine -> D-ribose + Xanthine  (cytosol)
   Genes: A1W9_RS12930 or A1W9_RS00865

75. 5-Nucleotidase (XMP), EC 3.1.3.5
   Water + Xanthosine 5-phosphate -> hydrogenphosphate + xanthosine  (cytosol)
   Genes: A1W9_RS03590 or A1W9_RS03600 or A1W9_RS03605 or A1W9_RS21675

76. Ribonucleoside-Diphosphate Reductase (ADP), EC 1.17.4.1
   ADP + Reduced thioredoxin -> dADP + Water + Oxidized thioredoxin  (cytosol)
   Genes: A1W9_RS12565 or (A1W9_RS10570 and A1W9_RS10560 and A1W9_RS10565) or A1W9_RS12570

77. Ribonucleoside-Diphosphate Reductase (GDP), EC 1.17.4.1
   GDP + Reduced thioredoxin -> dGDP + Water + Oxidized thioredoxin  (cytosol)
   Genes: A1W9_RS12565 or (A1W9_RS10565 and A1W9_RS10570 and A1W9_RS10560) or A1W9_RS12570

78. Ribonucleoside-Diphosphate Reductase (UDP), EC 1.17.4.1
   Reduced thioredoxin + UDP -> dUDP + Water + Oxidized thioredoxin  (cytosol)
   Genes: A1W9_RS12565 or (A1W9_RS10565 and A1W9_RS10570 and A1W9_RS10560) or A1W9_RS12570

79. ribonucleoside-triphosphate reductase (ATP), EC 1.17.4.2
   ATP + Reduced thioredoxin -> dATP + Water + Oxidized thioredoxin  (cytosol)
   Genes: A1W9_RS01995

80. ribonucleoside-triphosphate reductase (GTP), EC 1.17.4.2
   GTP + Reduced thioredoxin -> dGTP + Water + Oxidized thioredoxin  (cytosol)
   Genes: A1W9_RS01995

81. Sulfate Adenylyltransferase, EC 2.7.7.4
   ATP + proton + sulfate -> 5-adenylyl sulfate(2-) + Diphosphate  (cytosol)
   Genes: 1182693.3.2760_9.peg or 1182693.3.2761_10.peg

82. Adenylyl-Sulfate Kinase, EC 2.7.1.25
   5-adenylyl sulfate(2-) + ATP -> ADP + proton + Phosphoadenosine phosphosulfate  (cytosol)
   Genes: 1182693.3.2759.peg

83. Thymidine Kinase (ATP:Thymidine), EC 2.7.1.145, 2.7.1.21
   ATP + Thymidine -> ADP + dTMP + proton  (cytosol)
   Genes: (WP_000068076.1 or A1W9_RS17415) or WP_001173653.1

84. UMP Kinase, EC 2.7.4.14, 2.7.4.22, 2.7.4.4
   ATP + UMP <-> ADP + UDP  (cytosol)
   Genes: (A1W9_RS21705 or WP_001220233.1) or (A1W9_RS05115 or WP_001295237.1 or A1W9_RS02710)

85. ITPcytidine 5-phosphotransferase, EC 2.7.4.14
   Cytidine + ITP(3-) -> CMP + proton + IDP(3-)  (cytosol)
   Genes: (A1W9_RS19500 or WP_000125016.1) or (A1W9_RS09930 or WP_001350149.1)

86. Nucleoside-Diphosphate Kinase (ATP:IDP), EC 2.7.4.6
   ATP + IDP(3-) <-> ADP + ITP(3-)  (cytosol)
   Genes: A1W9_RS11360 or WP_000963841.1

Genes: A1W9_RS02095, A1W9_RS04980, WP_001065685.1, 1182693.3.311_17.peg, A1W9_RS21705, WP_001220233.1, A1W9_RS04345, WP_000281691.1, A1W9_RS08000, A1W9_RS00500, WP_001269520.1, A1W9_RS08100, WP_000917117.1, 1182693.3.2759.peg, 1182693.3.4429.peg, WP_001060232.1, A1W9_RS14050, A1W9_RS00755, A1W9_RS02090, A1W9_RS08110, A1W9_RS10045, A1W9_RS07465, WP_000207680.1, A1W9_RS13365, WP_001295424.1, A1W9_RS09930, WP_001350149.1, A1W9_RS19500, WP_000125016.1, WP_000567504.1, A1W9_RS15925, A1W9_RS13370, WP_001234767.1, A1W9_RS05115, WP_001295237.1, A1W9_RS02710, WP_001257002.1, A1W9_RS18185, WP_000068076.1, A1W9_RS17415, WP_001173653.1, A1W9_RS01095, WP_000283878.1, WP_000224879.1, 1182693.3.4822.peg, 1182693.3.2498_17.peg, A1W9_RS00865, A1W9_RS12930, A1W9_RS21690, WP_001314257.1, A1W9_RS04485, A1W9_RS09585, A1W9_RS09580, A1W9_RS09575, 1182693.3.2497_19.peg, A1W9_RS11360, WP_000963841.1, 1182693.3.2511_16.peg, A1W9_RS03590, A1W9_RS03600, A1W9_RS03605, A1W9_RS21675, WP_000057086.1, A1W9_RS05105, A1W9_RS10025, A1W9_RS11830, A1W9_RS12565, A1W9_RS10570, A1W9_RS10560, A1W9_RS10565, A1W9_RS12570, A1W9_RS01995, 1182693.3.2760_9.peg, 1182693.3.2761_10.peg, 1182693.3.2864_20.peg, A1W9_RS13575